ethanolamine utilization in Phytophthora infestans
Subsystem of phaeogem Phytophthora infestans, a genome-scale metabolic model of Phytophthora infestans. It holds 3 reactions and 39 genes.

- ATP + acetate <=> ADP + acetyl phosphate in the cytosol. ATP:acetate phosphotransferase, encoded by PITG_18248T0.
- phosphate + acetyl-CoA <=> acetyl phosphate + coenzyme A in the cytosol. Acetyl-CoA:orthophosphate acetyltransferase, encoded by (PITG_19183T0) or (PITG_07574T0) or (PITG_15242T0 and PITG_15243T0).
- ethanol + NAD+ <=> acetaldehyde + NADH + H+ in the cytosol. Ethanol:NAD+ oxidoreductase, encoded by (PITG_10293T0 and PITG_11293T0 and PITG_11295T0 and PITG_10292T0 and PITG_11294T0 and PITG_10290T0) or (PITG_08677T0 and PITG_08679T0) or (PITG_08643T0) or (PITG_21743T0 and PITG_08866T0 and PITG_08843T0 and PITG_08867T0 and PITG_00972T0 and PITG_08846T0 and PITG_08842T0 and PITG_21585T0 and PITG_02188T0 and PITG_08869T0 and PITG_17045T0 and PITG_10855T0 and PITG_08845T0 and PITG_11623T0 and PITG_21744T0 and PITG_17046T0 and PITG_08844T0 and PITG_17850T0 and PITG_08803T0) or (PITG_05373T0) or (PITG_20629T0) or (PITG_02428T0) or (PITG_22627T0) or (PITG_09003T0) or (PITG_17667T0).